# Metabolic pathways - Sporomusa sphaeroides (part 5 of 6)
KEGG pathway ssph01100
Organism: Sporomusa sphaeroides (Prokaryotes > Bacteria > other Bacillota > Sporomusa)
Projected from a reference pathway through KEGG orthologs, so not all of it need apply to this organism.

Further reactions
CoA <=> Acyl-carrier protein. CoA + Apo-[acyl-carrier protein] <=> Adenosine 3',5'-bisphosphate + Acyl-carrier protein (R01625, EC 2.7.8.7, 2.7.8.-). Catalysed by holo-[acyl-carrier protein] synthase: acpS (SPSPH_012010); 4'-phosphopantetheinyl transferase: sfp (SPSPH_039820).
Acetoacetyl-CoA <=> (S)-3-Hydroxybutanoyl-CoA. (S)-3-Hydroxybutanoyl-CoA + NADP+ <=> Acetoacetyl-CoA + NADPH + H+ (R01976, EC 1.1.1.157). Catalysed by 3-hydroxybutyryl-CoA dehydrogenase: hbd_1, hbd_2, hbd_3, hbd_4.
3-Oxopropanoate <=> beta-Alanine. beta-Alanine + 2-Oxoglutarate <=> 3-Oxopropanoate + L-Glutamate (R00908, EC 2.6.1.19). Catalysed by 4-aminobutyrate aminotransferase: argD_2, davT.
Propanoyl-CoA <=> Propanoyl phosphate. Propanoyl-CoA + Orthophosphate <=> Propanoyl phosphate + CoA (R00921, EC 2.3.1.8). Catalysed by putative phosphotransacetylase: pduL_1, pduL_2.
Fumarate <=> L-Aspartate. L-Aspartate <=> Fumarate + Ammonia (R00490, EC 4.3.1.1). Catalysed by aspartate ammonia-lyase: aspA (SPSPH_046480).
L-Glutamate <=> L-Glutamine. L-Glutamine + H2O <=> L-Glutamate + Ammonia (R00256, EC 6.3.5.5). Catalysed by carbamoyl-phosphate synthase large subunit: carB; carbamoyl-phosphate synthase small subunit: carA_2.
2-Oxoglutaramate <=> 2-Oxoglutarate. 2-Oxoglutaramate + H2O <=> 2-Oxoglutarate + Ammonia (R00269, EC 3.5.1.3). Catalysed by omega-amidase: nit1 (SPSPH_033990).
L-Glutamate <=> D-Glutamate (R00260, EC 5.1.1.3). Catalysed by glutamate racemase: yrpC (SPSPH_009910), murI_1 (SPSPH_031870), murI_2 (SPSPH_039010).
2-Oxoglutarate <=> L-Glutamate. 2 L-Glutamate + NADP+ <=> L-Glutamine + 2-Oxoglutarate + NADPH + H+ (R00114, EC 1.4.1.13). Catalysed by glutamate synthase (NADPH) large chain: SPSPH_046370; glutamate synthase (NADPH) small chain: gltD.
L-Glutamate <=> (S)-1-Pyrroline-5-carboxylate. (S)-1-Pyrroline-5-carboxylate + NAD+ + 2 H2O <=> L-Glutamate + NADH + H+ (R00707, EC 1.2.1.88). Catalysed by 1-pyrroline-5-carboxylate dehydrogenase: rocA1, putC.
(4R)-4-Hydroxy-2-oxoglutarate <=> L-erythro-4-Hydroxyglutamate. L-erythro-4-Hydroxyglutamate + 2-Oxoglutarate <=> (4R)-4-Hydroxy-2-oxoglutarate + L-Glutamate (R05052, EC 2.6.1.1). Catalysed by aspartate aminotransferase: SPSPH_002080.
L-erythro-4-Hydroxyglutamate <=> L-1-Pyrroline-3-hydroxy-5-carboxylate. L-1-Pyrroline-3-hydroxy-5-carboxylate + NAD+ + 2 H2O <=> L-erythro-4-Hydroxyglutamate + NADH + H+ (R04444, EC 1.2.1.88). Catalysed by 1-pyrroline-5-carboxylate dehydrogenase: rocA1, putC.
L-erythro-4-Hydroxyglutamate <=> L-1-Pyrroline-3-hydroxy-5-carboxylate. L-1-Pyrroline-3-hydroxy-5-carboxylate + NADP+ + 2 H2O <=> L-erythro-4-Hydroxyglutamate + NADPH + H+ (R04445, EC 1.2.1.88). Catalysed by 1-pyrroline-5-carboxylate dehydrogenase: rocA1, putC.
L-erythro-4-Hydroxyglutamate <=> L-4-Hydroxyglutamate semialdehyde. L-erythro-4-Hydroxyglutamate + NADH + H+ <=> L-4-Hydroxyglutamate semialdehyde + NAD+ + H2O (R05051, EC 1.2.1.88). Catalysed by 1-pyrroline-5-carboxylate dehydrogenase: rocA1, putC.
Glyoxylate <=> Glycolate. Glycolate + Acceptor <=> Glyoxylate + Reduced acceptor (R00476, EC 1.1.99.14). Catalysed by glycolate dehydrogenase FAD-linked subunit: SPSPH_002240, SPSPH_002260, SPSPH_014210, SPSPH_015160, SPSPH_028690, SPSPH_031710, SPSPH_034530, SPSPH_034550; glycolate dehydrogenase iron-sulfur subunit: lutA_1, lutA_2, lutA_3, lutA_4, lutA_5.
Pyridoxine <=> Pyridoxine phosphate. ATP + Pyridoxine <=> ADP + Pyridoxine phosphate (R01909, EC 2.7.1.35). Catalysed by pyridoxine kinase: pdxK (SPSPH_010970).
Glycine <=> L-2-Amino-3-oxobutanoic acid. Acetyl-CoA + Glycine <=> CoA + L-2-Amino-3-oxobutanoic acid (R00371, EC 2.3.1.29). Catalysed by glycine C-acetyltransferase: bioF (SPSPH_013060).
Glycine <=> L-Threonine. L-Threonine <=> Glycine + Acetaldehyde (R00751, EC 4.1.2.48). Catalysed by threonine aldolase: ltaA (SPSPH_020480).
Ammonia <=> Hydroxylamine. Ammonia + NAD+ + H2O <=> Hydroxylamine + NADH + H+ (R00143, EC 1.7.99.1). Catalysed by hydroxylamine reductase: hcp_1 (SPSPH_005410), hcp_2 (SPSPH_040950).
Ammonia <=> Carbamoyl phosphate. ATP + Ammonia + HCO3- <=> ADP + Carbamoyl phosphate + H2O (R00150, EC 2.7.2.2). Catalysed by carbamate kinase: arcC1 (SPSPH_035630).
L-Aspartate <=> D-Aspartate (R00491, EC 5.1.1.13). Catalysed by aspartate racemase: SPSPH_011040.
(S)-Lactate <=> Lactoyl-CoA. Lactoyl-CoA + Propanoate <=> (S)-Lactate + Propanoyl-CoA (R01449, EC 2.8.3.1). Catalysed by propionate CoA-transferase: carA_1 (SPSPH_001560), carA_3 (SPSPH_027140), ydiF (SPSPH_041930).
(S)-Lactate <=> (R)-Lactate (R01450, EC 5.1.2.1). Catalysed by lactate racemase: larA_1 (SPSPH_001450), larA_3 (SPSPH_005540), larA_4 (SPSPH_031720), larA_5 (SPSPH_033550), larA_6 (SPSPH_036030), larA_7 (SPSPH_040080).
Pyruvate <=> Acetyl-CoA. Acetyl-CoA + Formate <=> CoA + Pyruvate (R00212, EC 2.3.1.54). Catalysed by formate C-acetyltransferase: pflB (SPSPH_034330).
Pyruvate <=> (S)-Lactate. (S)-Lactate + NAD+ <=> Pyruvate + NADH + H+ (R00703, EC 1.1.1.27). Catalysed by L-lactate dehydrogenase: ldh (SPSPH_011130).
Pyruvate <=> L-Cysteine. L-Cysteine + H2O <=> Hydrogen sulfide + Pyruvate + Ammonia (R00782, EC 4.4.1.13). Catalysed by cysteine-S-conjugate beta-lyase: patB_1, patB_2, patB_3.
L-Cystine <=> Thiocysteine. L-Cystine + H2O <=> Pyruvate + Ammonia + Thiocysteine (R02408, EC 4.4.1.13). Catalysed by cysteine-S-conjugate beta-lyase: patB_1, patB_2, patB_3.
L-Cysteate <=> 3-Sulfopyruvate. L-Cysteate + 2-Oxoglutarate <=> 3-Sulfopyruvate + L-Glutamate (R02433, EC 2.6.1.1). Catalysed by aspartate aminotransferase: SPSPH_002080.
D-Alanine <=> D-Alanyl-D-alanine. ATP + 2 D-Alanine <=> ADP + Orthophosphate + D-Alanyl-D-alanine (R01150, EC 6.3.2.4). Catalysed by D-alanine-D-alanine ligase: ddlB (SPSPH_016460).
3-Sulfinylpyruvate <=> 3-Sulfino-L-alanine. 3-Sulfino-L-alanine + 2-Oxoglutarate <=> 3-Sulfinylpyruvate + L-Glutamate (R02619, EC 2.6.1.1). Catalysed by aspartate aminotransferase: SPSPH_002080.
L-Cysteine + [Enzyme]-cysteine <=> [Enzyme]-S-sulfanylcysteine. [Enzyme]-cysteine + L-Cysteine <=> [Enzyme]-S-sulfanylcysteine + L-Alanine (R07460, EC 2.8.1.7). Catalysed by cysteine desulfurase: iscS (SPSPH_020520).
2-Hydroxyethanesulfonate <=> Acetaldehyde. 2-Hydroxyethanesulfonate <=> Acetaldehyde + Sulfite (R12763, EC 4.4.1.38). Catalysed by isethionate sulfite-lyase: pflD_1 (SPSPH_029460), cutC (SPSPH_029620).
Taurine <=> Sulfoacetaldehyde. Taurine + Pyruvate <=> Sulfoacetaldehyde + L-Alanine (R05652, EC 2.6.1.77). Catalysed by taurine-pyruvate aminotransferase: hpa_tpa (SPSPH_029660).
Pyruvate <=> (R)-Lactate. (R)-Lactate + 2 NAD+ + 2 Reduced ferredoxin <=> Pyruvate + 2 NADH + 2 Oxidized ferredoxin (R13049, EC 1.1.1.436). Catalysed by lactate dehydrogenase (NAD+,ferredoxin) subunit LctD: SPSPH_014190, SPSPH_023000; lactate dehydrogenase (NAD+,ferredoxin) subunit LctC: carE_4 (SPSPH_022990); lactate dehydrogenase (NAD+,ferredoxin) subunit LctB: carD_4 (SPSPH_022980).
Pyruvate <=> (S)-Lactate. (S)-Lactate + 2 NAD+ + 2 Reduced ferredoxin <=> Pyruvate + 2 NADH + 2 Oxidized ferredoxin (R13050, EC 1.1.1.436). Catalysed by lactate dehydrogenase (NAD+,ferredoxin) subunit LctD: SPSPH_014190, SPSPH_023000; lactate dehydrogenase (NAD+,ferredoxin) subunit LctC: carE_4; lactate dehydrogenase (NAD+,ferredoxin) subunit LctB: carD_4.
Mercaptopyruvate <=> L-Cysteine. L-Cysteine + 2-Oxoglutarate <=> Mercaptopyruvate + Glutamate (R00896, EC 2.6.1.1). Catalysed by aspartate aminotransferase: SPSPH_002080.
Phosphoenolpyruvate <=> Pyruvate. Nucleoside triphosphate + Pyruvate <=> NDP + Phosphoenolpyruvate (R02320, EC 2.7.1.40). Catalysed by pyruvate kinase: pyk_1, pyk_2.
Oxaloacetate <=> Pyruvate. Oxaloacetate + 2 Sodium cation <=> Pyruvate + CO2 + 2 Sodium cation (R12212, EC 7.2.4.2). Catalysed by oxaloacetate decarboxylase (Na+ extruding) subunit alpha: oadA (SPSPH_023780); carboxybiotin decarboxylase: gcdB_1 (SPSPH_000580), gcdB_2 (SPSPH_014570).
N,N-Dimethylglycine <=> Betaine. Betaine + Co(I) corrinoid protein <=> N,N-Dimethylglycine + Methyl-Co(III) corrinoid protein (R12787, EC 2.1.1.376). Catalysed by glycine betaine---corrinoid protein Co-methyltransferase: mtgB_1 (SPSPH_008900), SPSPH_008990, SPSPH_009000, SPSPH_030030, mtgB_6 (SPSPH_031240), mtgB_7 (SPSPH_031270), mtgB_8 (SPSPH_037480), mtgB_10 (SPSPH_038090).
L-Threonine <=> L-Threonine O-3-phosphate. L-Threonine + ATP <=> L-Threonine O-3-phosphate + ADP (R06531, EC 2.7.1.177). Catalysed by L-threonine kinase: pduX (SPSPH_016220).
L-Threonine O-3-phosphate <=> D-1-Aminopropan-2-ol O-phosphate. L-Threonine O-3-phosphate <=> D-1-Aminopropan-2-ol O-phosphate + CO2 (R06530, EC 4.1.1.81). Catalysed by threonine-phosphate decarboxylase: cobD_2 (SPSPH_016230).
2-Oxoglutarate <=> Succinyl-CoA. 2-Oxoglutarate + CoA + NAD+ <=> Succinyl-CoA + CO2 + NADH + H+ (R08549, EC 1.2.1.105). Catalysed by dihydrolipoyl dehydrogenase: pdhD.
5'-Methylthioadenosine <=> 5'-S-Methyl-5'-thioinosine. 5'-Methylthioadenosine + H2O <=> 5'-S-Methyl-5'-thioinosine + Ammonia (R09660, EC 3.5.4.31). Catalysed by 5-methylthioadenosine/S-adenosylhomocysteine deaminase: mtaD (SPSPH_021260).
5'-S-Methyl-5'-thioinosine <=> S-Methyl-5-thio-D-ribose 1-phosphate. 5'-S-Methyl-5'-thioinosine + Orthophosphate <=> Hypoxanthine + S-Methyl-5-thio-D-ribose 1-phosphate (R09668, EC 2.4.2.44). Catalysed by 5'-methylthioinosine phosphorylase: SPSPH_021290.
4-Hydroxybutanoic acid <=> 4-Hydroxybutyryl-CoA. 4-Hydroxybutanoic acid + Acetyl-CoA <=> 4-Hydroxybutyryl-CoA + Acetate (R05336, EC 2.8.3.-). Catalysed by 4-hydroxybutyrate CoA-transferase: SPSPH_007400.
2-Methylpropanoyl-CoA <=> 2-Methylprop-2-enoyl-CoA. 2-Methylpropanoyl-CoA + Acceptor <=> 2-Methylprop-2-enoyl-CoA + Reduced acceptor (R02661, EC 1.3.8.1). Catalysed by butyryl-CoA dehydrogenase: bcd, SPSPH_007530, SPSPH_041870.
L-Phenylalanine <=> 2-Phenylacetamide. L-Phenylalanine + Oxygen <=> 2-Phenylacetamide + CO2 (R00698, EC 1.11.1.21). Catalysed by catalase-peroxidase: katG (SPSPH_031330).
(S)-4-Hydroxymandelate <=> 4-Hydroxyphenylglyoxylate. (S)-4-Hydroxymandelate + Oxygen <=> 4-Hydroxyphenylglyoxylate + Hydrogen peroxide (R06633, EC 1.1.3.46). Catalysed by 4-hydroxymandelate oxidase: lldD (SPSPH_030580).
4-Coumaryl alcohol <=> p-Hydroxyphenyl lignin (R04007, EC 1.11.1.21). Catalysed by catalase-peroxidase: katG.
Coniferyl alcohol <=> Guaiacyl lignin (R02596, EC 1.11.1.21). Catalysed by catalase-peroxidase: katG.
Sinapyl alcohol <=> Syringyl lignin (R03919, EC 1.11.1.21). Catalysed by catalase-peroxidase: katG.
Itaconate <=> Itaconyl-CoA. ATP + Itaconate + CoA <=> ADP + Orthophosphate + Itaconyl-CoA (R02404, EC 6.2.1.5). Catalysed by succinyl-CoA synthetase alpha subunit: sucD.
Glycerone phosphate <=> Methylglyoxal. Glycerone phosphate <=> Methylglyoxal + Orthophosphate (R01016, EC 4.2.3.3). Catalysed by methylglyoxal synthase: mgsA (SPSPH_042590).
D-Fructose 6-phosphate <=> D-Fructose 1,6-bisphosphate. Diphosphate + D-Fructose 6-phosphate <=> Orthophosphate + D-Fructose 1,6-bisphosphate (R00764, EC 2.7.1.90). Catalysed by ATP-dependent phosphofructokinase / diphosphate-dependent phosphofructokinase: pfp.
GTP <=> Guanosine 3'-diphosphate 5'-triphosphate. ATP + GTP <=> AMP + Guanosine 3'-diphosphate 5'-triphosphate (R00429, EC 2.7.6.5). Catalysed by GTP diphosphokinase / guanosine-3',5'-bis(diphosphate) 3'-diphosphatase: relA (SPSPH_020410).
Guanosine 3'-diphosphate 5'-triphosphate <=> Guanosine 3',5'-bis(diphosphate). Guanosine 3'-diphosphate 5'-triphosphate + H2O <=> Guanosine 3',5'-bis(diphosphate) + Orthophosphate (R03409, EC 3.6.1.11, 3.6.1.40). Catalysed by exopolyphosphatase / guanosine-5'-triphosphate,3'-diphosphate pyrophosphatase: ppx (SPSPH_043660), gppA (SPSPH_043710).
Guanosine 3',5'-bis(diphosphate) <=> GDP. Guanosine 3',5'-bis(diphosphate) + H2O <=> GDP + Diphosphate (R00336, EC 3.1.7.2). Catalysed by GTP diphosphokinase / guanosine-3',5'-bis(diphosphate) 3'-diphosphatase: relA.
GDP <=> GTP. GTP + Pyruvate <=> GDP + Phosphoenolpyruvate (R00430, EC 2.7.1.40). Catalysed by pyruvate kinase: pyk_1, pyk_2.
Guanine <=> GMP. GMP + Diphosphate <=> Guanine + 5-Phospho-alpha-D-ribose 1-diphosphate (R01229, EC 2.4.2.22, 2.4.2.8). Catalysed by hypoxanthine phosphoribosyltransferase: hpt (SPSPH_003790); xanthine phosphoribosyltransferase: xpt (SPSPH_038640).
Xanthine <=> Xanthosine 5'-phosphate. Xanthosine 5'-phosphate + Diphosphate <=> Xanthine + 5-Phospho-alpha-D-ribose 1-diphosphate (R02142, EC 2.4.2.22, 2.4.2.8). Catalysed by hypoxanthine phosphoribosyltransferase: hpt; xanthine phosphoribosyltransferase: xpt.
Xanthosine 5'-phosphate <=> Xanthosine. Xanthosine 5'-phosphate + H2O <=> Xanthosine + Orthophosphate (R02719, EC 3.1.3.5). Catalysed by 5'-nucleotidase: SPSPH_023430; 5'/3'-nucleotidase: surE.
Xanthosine <=> Xanthine. Xanthosine + Orthophosphate <=> Xanthine + alpha-D-Ribose 1-phosphate (R02297, EC 2.4.2.1). Catalysed by purine/pyrimidine-nucleoside phosphorylase: ppnP.
dGTP <=> dGMP. dGTP + H2O <=> dGMP + Diphosphate (R01855, EC 3.6.1.-). Catalysed by XTP/dITP diphosphohydrolase: rdgB (SPSPH_031790).
dGTP <=> Deoxyguanosine. dGTP + H2O <=> Deoxyguanosine + Triphosphate (R01856, EC 3.1.5.1). Catalysed by dGTPase: SPSPH_011920, SPSPH_019620, SPSPH_039620.
Deoxyguanosine <=> dGMP. dGMP + H2O <=> Deoxyguanosine + Orthophosphate (R01968, EC 3.1.3.5). Catalysed by 5'-nucleotidase: SPSPH_023430; 5'/3'-nucleotidase: surE.
GTP <=> dGTP. GTP + Formate <=> dGTP + CO2 + H2O (R11633, EC 1.1.98.6). Catalysed by ribonucleoside-triphosphate reductase (formate): nrdD (SPSPH_016580).
Tetrahydrofolate <=> Folinic acid. Folinic acid + L-Glutamate <=> Tetrahydrofolate + N-Formyl-L-glutamate (R03189, EC 2.1.2.5). Catalysed by glutamate formiminotransferase / 5-formyltetrahydrofolate cyclo-ligase: SPSPH_003210, SPSPH_013210.
Folinic acid <=> 5,10-Methenyltetrahydrofolate. ATP + Folinic acid + H+ <=> ADP + Orthophosphate + 5,10-Methenyltetrahydrofolate (R02301, EC 6.3.3.2). Catalysed by glutamate formiminotransferase / 5-formyltetrahydrofolate cyclo-ligase: SPSPH_003210, SPSPH_013210; 5-formyltetrahydrofolate cyclo-ligase: yqgN (SPSPH_020320).
Tetrahydrofolate <=> 10-Formyltetrahydrofolate. L-Methionyl-tRNA + 10-Formyltetrahydrofolate <=> Tetrahydrofolate + N-Formylmethionyl-tRNA (R03940, EC 2.1.2.9). Catalysed by methionyl-tRNA formyltransferase: fmt_1 (SPSPH_021690), fmt_2 (SPSPH_032480).
Tetrahydrofolate <=> 5,10-Methenyltetrahydrofolate. 5'-Phosphoribosylglycinamide + 5,10-Methenyltetrahydrofolate + H2O <=> 5'-Phosphoribosyl-N-formylglycinamide + Tetrahydrofolate (R04326, EC 2.1.2.2). Catalysed by phosphoribosylglycinamide formyltransferase 1: purN.
L-Methionine <=> Methanethiol. O-Acetyl-L-homoserine + Methanethiol <=> L-Methionine + Acetate (R00651, EC 2.5.1.49). Catalysed by O-acetylhomoserine (thiol)-lyase: SPSPH_007990, SPSPH_010470, SPSPH_029470.
P1,P4-Bis(5'-adenosyl)tetraphosphate <=> ADP. P1,P4-Bis(5'-adenosyl)tetraphosphate + H2O <=> 2 ADP (R00125, EC 3.6.1.41). Catalysed by bis(5'-nucleosyl)-tetraphosphatase (symmetrical): SPSPH_015000.
Adenosine <=> Adenine. Adenosine + Orthophosphate <=> Adenine + alpha-D-Ribose 1-phosphate (R01561, EC 2.4.2.1). Catalysed by purine-nucleoside/S-methyl-5'-thioadenosine phosphorylase / adenosine deaminase: SPSPH_001290, SPSPH_022070; purine/pyrimidine-nucleoside phosphorylase: ppnP.
AMP <=> Adenine. AMP + Diphosphate <=> Adenine + 5-Phospho-alpha-D-ribose 1-diphosphate (R00190, EC 2.4.2.7). Catalysed by adenine phosphoribosyltransferase: apt_1 (SPSPH_020400), apt_2 (SPSPH_043850).
dATP <=> dADP. dATP + Pyruvate <=> dADP + Phosphoenolpyruvate (R01138, EC 2.7.1.40). Catalysed by pyruvate kinase: pyk_1, pyk_2.
dADP <=> dAMP. ATP + dAMP <=> ADP + dADP (R01547, EC 2.7.4.3). Catalysed by adenylate kinase: adk.
dAMP <=> Deoxyadenosine. dAMP + H2O <=> Deoxyadenosine + Orthophosphate (R02088, EC 3.1.3.5). Catalysed by 5'-nucleotidase: SPSPH_023430; 5'/3'-nucleotidase: surE.
ATP <=> dATP. ATP + Formate <=> dATP + CO2 + H2O (R11634, EC 1.1.98.6). Catalysed by ribonucleoside-triphosphate reductase (formate): nrdD.
Sulfite <=> Hydrogen sulfide. Sulfite + 3 NADH + 3 H+ <=> Hydrogen sulfide + 3 NAD+ + 3 H2O (R10146). Catalysed by anaerobic sulfite reductase subunit C: asrC_2; anaerobic sulfite reductase subunit A: asrA; anaerobic sulfite reductase subunit B: asrB.
Cob(I)yrinate a,c diamide <=> Adenosyl cobyrinate a,c diamide. Cob(I)yrinate a,c diamide + ATP <=> Adenosyl cobyrinate a,c diamide + Triphosphate (R05220, EC 2.5.1.17). Catalysed by cob(I)alamin adenosyltransferase: yvqK; cob(I)alamin adenosyltransferase: cobO, btuR.
1-(5'-Phosphoribosyl)-5-amino-4-imidazolecarboxamide <=> 5-Amino-4-imidazolecarboxyamide. 1-(5'-Phosphoribosyl)-5-amino-4-imidazolecarboxamide + Diphosphate <=> 5-Amino-4-imidazolecarboxyamide + 5-Phospho-alpha-D-ribose 1-diphosphate (R04378, EC 2.4.2.7). Catalysed by adenine phosphoribosyltransferase: apt_1, apt_2.
Hypoxanthine <=> Adenine. Adenine + H2O <=> Hypoxanthine + Ammonia (R01244, EC 3.5.4.2). Catalysed by adenine deaminase: ade (SPSPH_035880).
IMP <=> Hypoxanthine. IMP + Diphosphate <=> Hypoxanthine + 5-Phospho-alpha-D-ribose 1-diphosphate (R01132, EC 2.4.2.8). Catalysed by hypoxanthine phosphoribosyltransferase: hpt.
Dimethylallyl diphosphate <=> tRNA containing 6-isopentenyladenosine. Dimethylallyl diphosphate + tRNA adenine <=> Diphosphate + tRNA containing 6-isopentenyladenosine (R01122, EC 2.5.1.75). Catalysed by tRNA dimethylallyltransferase: miaA (SPSPH_018210).
2-Oxobutanoate <=> Propanoyl-CoA. 2 Oxidized ferredoxin + 2-Oxobutanoate + CoA <=> 2 Reduced ferredoxin + Propanoyl-CoA + CO2 + 2 H+ (R01199, EC 1.2.7.1). Catalysed by pyruvate ferredoxin oxidoreductase delta subunit: SPSPH_012450.
2-Oxobutanoate <=> Propanoyl-CoA. 2-Oxobutanoate + CoA <=> Propanoyl-CoA + Formate (R06987, EC 2.3.1.54). Catalysed by formate C-acetyltransferase: pflB.
D-Fructose <=> D-Fructose 6-phosphate. ATP + D-Fructose <=> ADP + D-Fructose 6-phosphate (R00760, EC 2.7.1.1). Catalysed by hexokinase: SPSPH_028280.
D-Fructose 1-phosphate <=> Glycerone phosphate. D-Fructose 1-phosphate <=> Glycerone phosphate + D-Glyceraldehyde (R02568, EC 4.1.2.13). Catalysed by fructose-bisphosphate aldolase, class II: gatY, fba, kbaY; fructose-bisphosphate aldolase, class I: lsrF.
beta-D-Glucose <=> beta-D-Glucose 6-phosphate. ATP + beta-D-Glucose <=> ADP + beta-D-Glucose 6-phosphate (R01600, EC 2.7.1.1). Catalysed by hexokinase: SPSPH_028280.
CTP <=> CMP. CTP + H2O <=> CMP + Diphosphate (R00515, EC 3.6.1.-). Catalysed by nucleoside triphosphate pyrophosphatase: maf (SPSPH_014720).
CMP <=> Cytidine. CMP + H2O <=> Cytidine + Orthophosphate (R00511, EC 3.1.3.5). Catalysed by 5'-nucleotidase: SPSPH_023430; 5'/3'-nucleotidase: surE.
Cytidine <=> Uridine. Cytidine + H2O <=> Uridine + Ammonia (R01878, EC 3.5.4.5). Catalysed by cytidine deaminase: cdd (SPSPH_019510).
Uracil <=> Cytosine. Cytosine + H2O <=> Uracil + Ammonia (R00974, EC 3.5.4.1). Catalysed by cytosine/creatinine deaminase: codA (SPSPH_031120).
Cytidine <=> Cytosine. Cytidine + Orthophosphate <=> Cytosine + alpha-D-Ribose 1-phosphate (R02296, EC 2.4.2.2). Catalysed by pyrimidine-nucleoside phosphorylase: pdp; purine/pyrimidine-nucleoside phosphorylase: ppnP.
CMP <=> Cytidine. ATP + Cytidine <=> ADP + CMP (R00513, EC 2.7.1.48). Catalysed by uridine kinase: udk (SPSPH_023790).
CMP <=> Cytidine. UTP + Cytidine <=> UDP + CMP (R00516). Catalysed by uridine kinase: udk.
CMP <=> Cytidine. GTP + Cytidine <=> GDP + CMP (R00517, EC 2.7.1.48). Catalysed by uridine kinase: udk.
CMP <=> Cytidine. dATP + Cytidine <=> dADP + CMP (R01548). Catalysed by uridine kinase: udk.
CMP <=> Cytidine. dGTP + Cytidine <=> dGDP + CMP (R02091). Catalysed by uridine kinase: udk.
CMP <=> Cytidine. dCTP + Cytidine <=> dCDP + CMP (R02371). Catalysed by uridine kinase: udk.
CMP <=> Cytidine. dUTP + Cytidine <=> dUDP + CMP (R02372). Catalysed by uridine kinase: udk.
CDP <=> CMP. ATP + CMP <=> ADP + CDP (R00512, EC 2.7.4.25). Catalysed by CMP/dCMP kinase: cmk (SPSPH_018890).
dUDP <=> dUMP. ATP + dUMP <=> ADP + dUDP (R02098, EC 2.7.4.9). Catalysed by dTMP kinase: tmk.
dUMP <=> dCMP. dCMP + H2O <=> dUMP + Ammonia (R01663, EC 3.5.4.12). Catalysed by dCMP deaminase: SPSPH_033860.
dUTP <=> UTP. UTP + Formate <=> dUTP + CO2 + H2O (R11635, EC 1.1.98.6). Catalysed by ribonucleoside-triphosphate reductase (formate): nrdD.
CTP <=> dCTP. CTP + Formate <=> dCTP + CO2 + H2O (R11636, EC 1.1.98.6). Catalysed by ribonucleoside-triphosphate reductase (formate): nrdD.
(S)-5-Amino-3-oxohexanoic acid <=> L-3-Aminobutyryl-CoA. (S)-5-Amino-3-oxohexanoic acid + Acetyl-CoA <=> L-3-Aminobutyryl-CoA + Acetoacetate (R10564, EC 2.3.1.247). Catalysed by 3-keto-5-aminohexanoate cleavage enzyme: kce_1 (SPSPH_026920), kce_2 (SPSPH_040120), kce_3 (SPSPH_041800).
L-Lysine <=> (2R,3R)-3-Methylornithine (R10010, EC 5.4.99.58). Catalysed by methylornithine synthase: pylB (SPSPH_029840), pylB (SPSPH_029990).
(2R,3R)-3-Methylornithine <=> (2R,3R)-3-Methylornithinyl-N6-lysine. L-Lysine + (2R,3R)-3-Methylornithine + ATP <=> (2R,3R)-3-Methylornithinyl-N6-lysine + Products of ATP breakdown (R10011, EC 6.3.2.59). Catalysed by 3-methylornithine--L-lysine ligase: pylC (SPSPH_029830), pylC (SPSPH_029980).
(2R,3R)-3-Methylornithinyl-N6-lysine <=> (2R,3R)-3-Methylglutamyl-5-semialdehyde-N6-lysine. (2R,3R)-3-Methylornithinyl-N6-lysine + NAD+ + H2O <=> (2R,3R)-3-Methylglutamyl-5-semialdehyde-N6-lysine + Ammonia + NADH + H+ (R10012, EC 1.4.1.-). Catalysed by 3-methylornithyl-N6-L-lysine dehydrogenase: pylD (SPSPH_029820), pylD (SPSPH_029970).
Glutaconyl-1-CoA <=> Crotonoyl-CoA. Glutaconyl-1-CoA <=> Crotonoyl-CoA + CO2 (R03028, EC 1.3.8.6, 7.2.4.5). Catalysed by carboxybiotin decarboxylase: gcdB_1, gcdB_2.
L-Serine <=> Dehydroalanine. L-Serine <=> Dehydroalanine + H2O (R00590, EC 4.3.1.17). Catalysed by L-serine dehydratase: sdhB_1, sdhA_1.
L-Serine <=> 5,10-Methylenetetrahydromethanopterin. L-Serine + 5,6,7,8-Tetrahydromethanopterin <=> 5,10-Methylenetetrahydromethanopterin + Glycine + H2O (R09099, EC 2.1.2.1). Catalysed by glycine hydroxymethyltransferase: glyA_1, glyA_2.
D-Glycerate <=> 2-Hydroxy-3-oxopropanoate. D-Glycerate + NAD+ <=> 2-Hydroxy-3-oxopropanoate + NADH + H+ (R01745, EC 1.1.1.60). Catalysed by 2-hydroxy-3-oxopropionate reductase: garR_2 (SPSPH_031080).
D-Glycerate <=> 2-Hydroxy-3-oxopropanoate. D-Glycerate + NADP+ <=> 2-Hydroxy-3-oxopropanoate + NADPH + H+ (R01747, EC 1.1.1.60). Catalysed by 2-hydroxy-3-oxopropionate reductase: garR_2.
Uroporphyrinogen I <=> Coproporphyrinogen I. Uroporphyrinogen I <=> Coproporphyrinogen I + 4 CO2 (R04972, EC 4.1.1.37). Catalysed by uroporphyrinogen decarboxylase: hemE_1, hemE_4, hemE_5, SPSPH_037070, hemE_8.
Protoporphyrin <=> Magnesium protoporphyrin. ATP + Protoporphyrin + Magnesium cation + H2O <=> ADP + Orthophosphate + Magnesium protoporphyrin + 2 H+ (R03877, EC 6.6.1.1). Catalysed by magnesium chelatase subunit D: SPSPH_006590; magnesium chelatase subunit I: SPSPH_000660, bchI (SPSPH_006580).
Hydroxyproline <=> L-1-Pyrroline-3-hydroxy-5-carboxylate. Hydroxyproline + NAD+ <=> L-1-Pyrroline-3-hydroxy-5-carboxylate + NADH + H+ (R03291, EC 1.5.1.2). Catalysed by pyrroline-5-carboxylate reductase: proC_1.
Hydroxyproline <=> L-1-Pyrroline-3-hydroxy-5-carboxylate. Hydroxyproline + NADP+ <=> L-1-Pyrroline-3-hydroxy-5-carboxylate + NADPH + H+ (R03293, EC 1.5.1.2). Catalysed by pyrroline-5-carboxylate reductase: proC_1.
Hydroxyproline <=> (S)-1-Pyrroline-5-carboxylate. Hydroxyproline <=> (S)-1-Pyrroline-5-carboxylate + H2O (R11819, EC 4.2.1.172). Catalysed by trans-4-hydroxy-L-proline dehydratase: pflD_2 (SPSPH_042650).
L-Proline <=> D-Proline (R01255, EC 5.1.1.4). Catalysed by proline racemase: SPSPH_038020, SPSPH_038030, SPSPH_038070.
alpha-D-Ribose 1-phosphate <=> D-Ribose 5-phosphate (R01057, EC 5.4.2.2, 5.4.2.7). Catalysed by phosphopentomutase: deoB (SPSPH_018570); phosphomannomutase / phosphoglucomutase: algC_2.
UMP <=> UTP. UTP + H2O <=> UMP + Diphosphate (R00662, EC 3.6.1.-). Catalysed by nucleoside triphosphate pyrophosphatase: maf.
UMP <=> Uridine. UMP + H2O <=> Uridine + Orthophosphate (R00963, EC 3.1.3.5). Catalysed by 5'-nucleotidase: SPSPH_023430; 5'/3'-nucleotidase: surE.
UMP <=> Uracil. UMP + Diphosphate <=> Uracil + 5-Phospho-alpha-D-ribose 1-diphosphate (R00966, EC 2.4.2.9). Catalysed by uracil phosphoribosyltransferase: upp (SPSPH_033870); pyrimidine operon attenuation protein / uracil phosphoribosyltransferase: pyrR (SPSPH_021840).
UMP <=> Uridine. UTP + Uridine <=> UDP + UMP (R00967). Catalysed by uridine kinase: udk.
UMP <=> Uridine. GTP + Uridine <=> GDP + UMP (R00968, EC 2.7.1.48). Catalysed by uridine kinase: udk.
UMP <=> Uridine. ITP + Uridine <=> IDP + UMP (R00970). Catalysed by uridine kinase: udk.
UMP <=> Uridine. dGTP + Uridine <=> dGDP + UMP (R01880). Catalysed by uridine kinase: udk.
UMP <=> Uridine. dTTP + Uridine <=> dTDP + UMP (R02097). Catalysed by uridine kinase: udk.
UMP <=> Uridine. dCTP + Uridine <=> dCDP + UMP (R02327). Catalysed by uridine kinase: udk.
UMP <=> Uridine. dUTP + Uridine <=> dUDP + UMP (R02332). Catalysed by uridine kinase: udk.
Thiamin diphosphate <=> Thiamin monophosphate. Thiamin diphosphate + H2O <=> Thiamin monophosphate + Orthophosphate (R00615, EC 3.6.1.-). Catalysed by ribosome biogenesis GTPase / thiamine phosphate phosphatase: rsgA_1, rsgA_2.
Thiamin diphosphate <=> Thiamin triphosphate. Thiamin diphosphate + ADP <=> Thiamin triphosphate + AMP (R11319, EC 2.7.4.3). Catalysed by adenylate kinase: adk.
1-Phosphatidyl-D-myo-inositol <=> Inositol 1-phosphate. 1-Phosphatidyl-D-myo-inositol + H2O <=> Inositol 1-phosphate + 1,2-Diacyl-sn-glycerol (R03332, EC 3.1.4.3). Catalysed by phospholipase C: SPSPH_003570.
Menaquinone <=> Menaquinol. Menaquinone + H+ + NADH <=> Menaquinol + NAD+ (R02964, EC 1.6.5.2). Catalysed by NAD(P)H dehydrogenase (quinone): fldA (SPSPH_004220).
Links Ubiquinol and Ubiquinone. 2 Ubiquinol + Oxygen + 4 H+ <=> 2 Ubiquinone + 2 H2O + 4 H+ (R11325, EC 7.1.1.7). Catalysed by cytochrome bd ubiquinol oxidase subunit I: cydA_1 (SPSPH_001200), cydA_2 (SPSPH_025990); cytochrome bd ubiquinol oxidase subunit II: cydB_1 (SPSPH_001210), cydB_2 (SPSPH_026000).
Carboxynorspermidine <=> Norspermidine. Carboxynorspermidine <=> Norspermidine + CO2 (R09082, EC 4.1.1.96). Catalysed by carboxynorspermidine decarboxylase: nspC (SPSPH_028980).
meso-2,6-Diaminoheptanedioate <=> UDP-N-acetylmuramoyl-L-alanyl-gamma-D-glutamyl-meso-2,6-diaminopimelate. ATP + UDP-N-acetylmuramoyl-L-alanyl-D-glutamate + meso-2,6-Diaminoheptanedioate <=> ADP + Orthophosphate + UDP-N-acetylmuramoyl-L-alanyl-gamma-D-glutamyl-meso-2,6-diaminopimelate (R02788, EC 6.3.2.13). Catalysed by UDP-N-acetylmuramoyl-L-alanyl-D-glutamate--2,6-diaminopimelate ligase: murE_1 (SPSPH_002550), murE_2 (SPSPH_016380).
UDP-N-acetylmuramoyl-L-alanyl-gamma-D-glutamyl-meso-2,6-diaminopimelate <=> UDP-N-acetylmuramoyl-L-alanyl-D-glutamyl-6-carboxy-L-lysyl-D-alanyl-D-alanine. ATP + UDP-N-acetylmuramoyl-L-alanyl-gamma-D-glutamyl-meso-2,6-diaminopimelate + D-Alanyl-D-alanine <=> ADP + Orthophosphate + UDP-N-acetylmuramoyl-L-alanyl-D-glutamyl-6-carboxy-L-lysyl-D-alanyl-D-alanine (R04617, EC 6.3.2.10). Catalysed by UDP-N-acetylmuramoyl-tripeptide--D-alanyl-D-alanine ligase: murF (SPSPH_016390).
UDP-N-acetylmuramoyl-L-alanyl-D-glutamyl-6-carboxy-L-lysyl-D-alanyl-D-alanine <=> Undecaprenyl-diphospho-N-acetylmuramoyl-L-alanyl-D-glutamyl-meso-2,6-diaminopimeloyl-D-alanyl-D-alanine. UDP-N-acetylmuramoyl-L-alanyl-D-glutamyl-6-carboxy-L-lysyl-D-alanyl-D-alanine + di-trans,poly-cis-Undecaprenyl phosphate <=> UMP + Undecaprenyl-diphospho-N-acetylmuramoyl-L-alanyl-D-glutamyl-meso-2,6-diaminopimeloyl-D-alanyl-D-alanine (R05630, EC 2.7.8.13). Catalysed by phospho-N-acetylmuramoyl-pentapeptide-transferase: mraY (SPSPH_016400).
Undecaprenyl-diphospho-N-acetylmuramoyl-L-alanyl-D-glutamyl-meso-2,6-diaminopimeloyl-D-alanyl-D-alanine <=> Undecaprenyl-diphospho-N-acetylmuramoyl-(N-acetylglucosamine)-L-alanyl-D-glutamyl-meso-2,6-diaminopimeloyl-D-alanyl-D-alanine. Undecaprenyl-diphospho-N-acetylmuramoyl-L-alanyl-D-glutamyl-meso-2,6-diaminopimeloyl-D-alanyl-D-alanine + UDP-N-acetyl-alpha-D-glucosamine <=> Undecaprenyl-diphospho-N-acetylmuramoyl-(N-acetylglucosamine)-L-alanyl-D-glutamyl-meso-2,6-diaminopimeloyl-D-alanyl-D-alanine + UDP (R05032, EC 2.4.1.227). Catalysed by UDP-N-acetylglucosamine--N-acetylmuramyl-(pentapeptide) pyrophosphoryl-undecaprenol N-acetylglucosamine transferase: murG (SPSPH_016430).
D-Glucarate <=> 5-Dehydro-4-deoxy-D-glucarate. D-Glucarate <=> 5-Dehydro-4-deoxy-D-glucarate + H2O (R02752, EC 4.2.1.40). Catalysed by glucarate dehydratase: gudD (SPSPH_031090).
D-Glucarate <=> 2-Dehydro-3-deoxy-D-glucarate. D-Glucarate <=> 2-Dehydro-3-deoxy-D-glucarate + H2O (R08056, EC 4.2.1.40). Catalysed by glucarate dehydratase: gudD.
O-Succinyl-L-homoserine <=> 2-Oxobutanoate. O-Succinyl-L-homoserine + H2O <=> 2-Oxobutanoate + Succinate + Ammonia (R00999, EC 2.5.1.48). Catalysed by cystathionine gamma-synthase: mccB.
O-Succinyl-L-homoserine <=> L-Homocysteine. O-Succinyl-L-homoserine + Hydrogen sulfide <=> L-Homocysteine + Succinate (R01288, EC 2.5.1.48). Catalysed by cystathionine gamma-synthase: mccB.
3-Hydroxyanthranilate <=> Cinnavalininate. 2 3-Hydroxyanthranilate + 4 Oxygen <=> Cinnavalininate + 2 Superoxide + 2 Hydrogen peroxide + 2 H+ (R02670, EC 1.11.1.21, 1.11.1.6). Catalysed by catalase: katA (SPSPH_011620), katE (SPSPH_043550); catalase-peroxidase: katG.
Nicotinate D-ribonucleotide <=> Nicotinate. Nicotinate D-ribonucleotide + Diphosphate + ADP + Orthophosphate <=> Nicotinate + 5-Phospho-alpha-D-ribose 1-diphosphate + ATP + H2O + H+ (R01724, EC 6.3.4.21). Catalysed by nicotinate phosphoribosyltransferase: pncB1 (SPSPH_017060), SPSPH_038250.
Nicotinate <=> 6-Hydroxynicotinate. Nicotinate + NADP+ + H2O <=> 6-Hydroxynicotinate + NADPH + H+ (R01720, EC 1.17.1.5). Catalysed by nicotinate dehydrogenase small FeS subunit: ndhS (SPSPH_010430).
Nicotinate D-ribonucleotide <=> Deamino-NAD+. Deamino-NAD+ + H2O <=> AMP + Nicotinate D-ribonucleotide (R03004, EC 3.6.1.22). Catalysed by NAD+ diphosphatase: nudC_3 (SPSPH_039240).
Nicotinate D-ribonucleotide <=> Nicotinate D-ribonucleoside. Nicotinate D-ribonucleotide + H2O <=> Nicotinate D-ribonucleoside + Orthophosphate (R03346, EC 3.1.3.5). Catalysed by 5'-nucleotidase: SPSPH_023430; 5'/3'-nucleotidase: surE.
NAD+ <=> NADP+. ATP + NAD+ <=> ADP + NADP+ (R00104, EC 2.7.1.23). Catalysed by NAD+ kinase: nadK_1 (SPSPH_020930), nadK_2 (SPSPH_038260).
dGDP <=> dGTP. dGTP + Pyruvate <=> dGDP + Phosphoenolpyruvate (R01858, EC 2.7.1.40). Catalysed by pyruvate kinase: pyk_1, pyk_2.
dGDP <=> dGMP. ATP + dGMP <=> ADP + dGDP (R02090, EC 2.7.4.8). Catalysed by guanylate kinase: gmk_1, gmk_2.
dCDP <=> dCMP. ATP + dCMP <=> ADP + dCDP (R01665, EC 2.7.4.25). Catalysed by CMP/dCMP kinase: cmk.
L-Alanine <=> Pyruvate. L-Alanine + NAD+ + H2O <=> Pyruvate + Ammonia + NADH + H+ (R00396, EC 1.4.1.1). Catalysed by alanine dehydrogenase: ald (SPSPH_026350).
L-Alanine <=> D-Alanine (R00401, EC 5.1.1.1). Catalysed by alanine racemase: alr1 (SPSPH_001040).
Formylmethanofuran <=> Formate. Formylmethanofuran + H2O <=> Formate + Methanofuran (R08060, EC 1.2.7.12). Catalysed by formylmethanofuran dehydrogenase subunit E: SPSPH_006130, SPSPH_036460.
Formate <=> CO2. Formate + NAD+ <=> H+ + CO2 + NADH (R00519, EC 1.17.1.9). Catalysed by formate dehydrogenase subunit gamma: SPSPH_030820.
Indole <=> L-Tryptophan. L-Serine + Indole <=> L-Tryptophan + H2O (R00674, EC 4.2.1.20). Catalysed by tryptophan synthase alpha chain: trpA; tryptophan synthase beta chain: trpB.
Pyridoxamine phosphate <=> Pyridoxamine. ATP + Pyridoxamine <=> ADP + Pyridoxamine phosphate (R02493, EC 2.7.1.35). Catalysed by pyridoxine kinase: pdxK.
2-Dehydro-3-deoxy-D-gluconate <=> (4S)-4,6-Dihydroxy-2,5-dioxohexanoate. 2-Dehydro-3-deoxy-D-gluconate + NAD+ <=> (4S)-4,6-Dihydroxy-2,5-dioxohexanoate + NADH + H+ (R01542, EC 1.1.1.127). Catalysed by 2-dehydro-3-deoxy-D-gluconate 5-dehydrogenase: kduD (SPSPH_007460).
O-Phospho-L-serine <=> L-Cysteine. O-Phospho-L-serine + Hydrogen sulfide <=> L-Cysteine + Orthophosphate (R07274, EC 2.5.1.47). Catalysed by cysteine synthase: cysK1_1, cysK1_2.
Thymine <=> Thymidine. Thymidine + Orthophosphate <=> Thymine + 2-Deoxy-D-ribose 1-phosphate (R01570, EC 2.4.2.2). Catalysed by pyrimidine-nucleoside phosphorylase: pdp; purine/pyrimidine-nucleoside phosphorylase: ppnP.
dTTP <=> dTMP. dTTP + H2O <=> dTMP + Diphosphate (R11323, EC 3.6.1.-). Catalysed by nucleoside triphosphate pyrophosphatase: maf.
